Path2Models BMID000000141617: Thiamine metabolism
Organism: Lactobacillus rhamnosus (strain Lc 705)
10 reactions and 14 genes.
The model assigns no subsystems; reactions are grouped by the KEGG pathway of their KEGG reaction, so a group may be only a fragment of its pathway. Arrows are two-way because the pipeline did not curate directions.

1. ATP:thiamine-diphosphate phosphotransferase (MNXR55955_i), EC 2.7.4.15, 2.7.6.2
   Thiamin triphosphate + ADP <-> ATP + Thiamine diphosphate  (intracellular)
   Genes: LC705_01645

2. ATP:thiamine diphosphotransferase (MNXR59170_i), EC 2.7.6.2
   H(+) + AMP + Thiamine diphosphate <-> ATP + Thiamine  (intracellular)
   Genes: LC705_01645

3. Thiamin hydrolase (MNXR59331_i), EC 3.5.99.2
   H2O + Thiamine <-> H(+) + 4-amino-5-hydroxymethyl-2-methylpyrimidine + 5-(2-hydroxyethyl)-4-methylthiazole  (intracellular)
   Genes: LC705_00355

4. ATP:4-amino-5-hydroxymethyl-2-methylpyrimidine 5-phosphotransferase (MNXR2985_i), EC 2.7.1.49
   H(+) + ADP + 4-amino-2-methyl-5-phosphonatomethylpyrimidine(2-) <-> ATP + 4-amino-5-hydroxymethyl-2-methylpyrimidine  (intracellular)
   Genes: LC705_00360 or LC705_00653

5. ATP:4-methyl-5-(2-hydroxyethyl)-thiazole 2-phosphotransferase (MNXR2946_i), EC 2.7.1.50
   H(+) + ADP + 4-methyl-5-(2-phosphonatooxyethyl)thiazole(2-) <-> ATP + 5-(2-hydroxyethyl)-4-methylthiazole  (intracellular)
   Genes: LC705_00357 or MetaCyc_GHIC_2693_MONOMER

6. Thiamin-triphosphate phosphohydrolase (MNXR55944_i), EC 3.6.1.28
   Thiamin triphosphate + H2O <-> H(+) + Thiamine diphosphate + phosphate  (intracellular)
   Genes: LC705_01645

7. L-cysteine:[ThiI] sulfurtransferase (MNXR48815_i), EC 2.8.1.7
   L-cysteine zwitterion + [Enzyme]-cysteine <-> L-alanine zwitterion + [Enzyme]-S-sulfanylcysteine  (intracellular)
   Genes: LC705_01220 or LC705_01273 or LC705_01318

8. R07461 (MNXR17315_i)
   [Enzyme]-S-sulfanylcysteine + C15813 <-> C15814  (intracellular)
   Genes: LC705_01274

9. ATP:4-amino-2-methyl-5-phosphomethylpyrimidine phosphotransferase (MNXR55840_i), EC 2.7.4.7
   2-Methyl-4-amino-5-hydroxymethylpyrimidine diphosphate + ADP <-> ATP + 4-amino-2-methyl-5-phosphonatomethylpyrimidine(2-)  (intracellular)
   Genes: LC705_00360 or LC705_00653 or MetaCyc_GHIC_2689_MONOMER or MetaCyc_GHIC_2690_MONOMER

10. 2-methyl-4-amino-5-hydroxymethylpyrimidine-diphosphate:4-methyl-5-(2-phosphoethyl)-thiazole 2-methyl-4-aminopyridine-5-methenyltransferase (MNXR55960_i), EC 2.5.1.3
   H(+) + 2-Methyl-4-amino-5-hydroxymethylpyrimidine diphosphate + 4-methyl-5-(2-phosphonatooxyethyl)thiazole(2-) <-> diphosphate(3-) + thiamine(1+) monophosphate(2-)  (intracellular)
   Genes: LC705_00359 or MetaCyc_GHIC_2691_MONOMER

Genes: LC705_01645, LC705_00355, LC705_01274, LC705_01220, LC705_01273, LC705_01318, LC705_00357, MetaCyc_GHIC_2693_MONOMER, LC705_00360, LC705_00653, MetaCyc_GHIC_2689_MONOMER, MetaCyc_GHIC_2690_MONOMER, LC705_00359, MetaCyc_GHIC_2691_MONOMER